D-galactose degradation IV in Isoalcanivorax pacificus
Subsystem of Alcanivorax-pacificus (paromita98/RECONSTRUCTION-OF-GENOME-SCALE-METABOLIC-MODEL), a genome-scale metabolic model of Isoalcanivorax pacificus. It holds 26 reactions and 1 gene.

reaction | equation | compartment | EC | gene rule | PMID
Glycerol:NAD+ oxidoreductase | NAD + Glycerol <-> H+ + NADH + D-Glyceraldehyde | cytosol | 1.1.1.1 | - | -
Glycerol:NADP+ oxidoreductase | NADP + Glycerol <-> H+ + NADPH + D-Glyceraldehyde | cytosol | 1.1.1.2 | NZ_CP004387_1_2061298_2062341 | -
Xylitol:NADP+ oxidoreductase | NADP + Xylitol <-> H+ + NADPH + Xylose | cytosol | 1.1.1.21, 1.1.1.139 | - | -
L-Arabitol:NAD+ 1-oxidoreductase | NAD + L-Lyxitol <-> H+ + NADH + L-Arabinose | cytosol | 1.1.1.21, 1.1.1.139 | - | -
L-Arabitol:NADP+ 1-oxidoreductase | NADP + L-Lyxitol <-> H+ + NADPH + L-Arabinose | cytosol | 1.1.1.21, 1.1.1.139 | - | -
D-Glucitol:NADP+ 1-oxidoreductase | NADP + Sorbitol <-> H+ + NADPH + D-Glucose | cytosol | 1.1.1.21, 1.1.1.139 | - | -
Propane-1,2-diol:NAD+ 1-oxidoreductase | NADP + 1,2-Propanediol <-> H+ + NADPH + Lactaldehyde | cytosol | 1.1.1.55 | NZ_CP004387_1_2061298_2062341 | -
Lactaldehyde:NAD+ 1-oxidoreductase | NAD + Lactaldehyde <-> H+ + NADH + 2-Oxopropanal | cytosol | 1.1.1.21, 1.1.1.139 | - | -
(R)-Lactaldehyde:NAD+ oxidoreductase | NAD + D-Lactaldehyde <-> H+ + NADH + 2-Oxopropanal | cytosol | 1.1.1.78 | - | -
Lactaldehyde:NAD+ 1-oxidoreductase | NAD + L-Lactaldehyde <-> H+ + NADH + 2-Oxopropanal | cytosol | 1.1.1.21, 1.1.1.139 | - | -
Alditol:NAD+ 1-oxidoreductase | NAD + Alditol <-> H+ + NADH + Aldose | cytosol | 1.1.1.21, 1.1.1.139 | - | -
Alditol:NADP+ 1-oxidoreductase | NADP + Alditol <-> H+ + NADPH + Aldose | cytosol | 1.1.1.21, 1.1.1.139 | - | -
galactitol:NAD+ 1-oxidoreductase | H+ + NADH + Galactose <-> NAD + Dulcose | cytosol | 1.1.1.21, 1.1.1.139 | - | -
galactitol:NADP+ 1-oxidoreductase | H+ + NADPH + Galactose <-> NADP + Dulcose | cytosol | 1.1.1.21, 1.1.1.139 | - | -
galactitol:NAD+ 1-oxidoreductase | H+ + NADH + beta D-Galactose <-> NAD + Dulcose | cytosol | 1.1.1.21, 1.1.1.139 | - | -
galactitol:NAD+ 1-oxidoreductase | H+ + NADH + alpha-D-Galactose <-> NAD + Dulcose | cytosol | 1.1.1.21, 1.1.1.139 | - | -
galactitol:NADP+ 1-oxidoreductase | H+ + NADPH + beta D-Galactose <-> NADP + Dulcose | cytosol | 1.1.1.21, 1.1.1.139 | - | -
galactitol:NADP+ 1-oxidoreductase | H+ + NADPH + alpha-D-Galactose <-> NADP + Dulcose | cytosol | 1.1.1.21, 1.1.1.139 | - | -
xylitol:NADP+ oxidoreductase | NADP + Xylitol <-> H+ + NADPH + alpha-D-Xylose | cytosol | 1.1.1.21, 1.1.1.139 | - | -
xylitol:NADP+ oxidoreductase | NADP + Xylitol <-> H+ + NADPH + beta-D-Xylose | cytosol | 1.1.1.21, 1.1.1.139 | - | -
L-Arabitol:NAD+ 1-oxidoreductase | NAD + L-Lyxitol <-> H+ + NADH + beta-L-Arabinose | cytosol | 1.1.1.21, 1.1.1.139 | - | -
L-Arabitol:NADP+ 1-oxidoreductase | NADP + L-Lyxitol <-> H+ + NADPH + beta-L-Arabinose | cytosol | 1.1.1.21, 1.1.1.139 | - | -
L-Arabitol:NAD+ 1-oxidoreductase | NAD + L-Lyxitol <-> H+ + NADH + alpha-L-Arabinose | cytosol | 1.1.1.21, 1.1.1.139 | - | -
L-Arabitol:NADP+ 1-oxidoreductase | NADP + L-Lyxitol <-> H+ + NADPH + alpha-L-Arabinose | cytosol | 1.1.1.21, 1.1.1.139 | - | -
Propane-1,2-diol:NAD+ 1-oxidoreductase | NADP + (2S)-propane-1,2-diol <-> H+ + NADPH + L-Lactaldehyde | cytosol | 1.1.1.55 | NZ_CP004387_1_2061298_2062341 | -
Propane-1,2-diol:NAD+ 1-oxidoreductase | NADP + (R)-1,2-Propanediol <-> H+ + NADPH + D-Lactaldehyde | cytosol | 1.1.1.21, 1.1.1.139 | - | -